One subsystem of ST32125_grampos_2022gapclosed (jeremymchacon/comets_protocols), a genome-scale metabolic model of an organism or community that the file does not name: 96 reactions and 24 genes.
The model file names no subsystems; reactions are grouped by the subsystem or pathway that their identifiers have in BiGG, VMH, KEGG or MetaCyc, so a group may be only a fragment of its pathway.

1. 2-acyl-glycerophospho-ethanolamine acyltransferase (n-C12:0)
   2-Acyl-sn-glycero-3-phosphoethanolamine (n-C12:0) + ATP + Dodecanoate (n-C12:0) -> AMP + Phosphatidylethanolamine (didodecanoyl, n-C12:0) + Diphosphate  (cytosol)

2. Acyl-(acyl carrier protein):phosphate acyltransferase (C18:1)
   H+ + Cis-octadec-11-enoyl-[acyl-carrier protein] (n-C18:1) + Phosphate -> Acyl carrier protein + Octadecanoyl-phosphate (n-C18:1)  (cytosol)

3. Acylphosphatase (C18:1)
   H2O + Octadecanoyl-phosphate (n-C18:1) -> 2 H+ + Octadecenoate (n-C18:1) + Phosphate  (cytosol)
   Genes: G_ST2767723561 or ST2767725438

4. Glycerophosphodiester phosphodiesterase (Glycerophosphocholine), EC 3.1.4.46
   Sn-Glycero-3-phosphocholine + H2O -> Choline + Glycerol 3-phosphate + H+  (cytosol)
   Genes: G_ST2767725341 or ST2767729172 or ST2767730287

5. Glycerol-3-phosphate acyltransferase (C12:0), EC 2.3.1.15
   Dodecanoyl-ACP (n-C12:0ACP) + Glycerol 3-phosphate -> 1-dodecanoyl-sn-glycerol 3-phosphate + Acyl carrier protein  (cytosol)

6. 1-tetradecanoyl-sn-glycerol 3-phosphate O-acyltransferase (n-C12:0), EC 2.3.1.51
   1-dodecanoyl-sn-glycerol 3-phosphate + Dodecanoyl-ACP (n-C12:0ACP) -> Acyl carrier protein + 1,2-didodecanoyl-sn-glycerol 3-phosphate  (cytosol)
   Genes: ST2767723988

7. CDP-diacylglycerol synthetase (n-C12:0), EC 2.7.7.41
   CTP + H+ + 1,2-didodecanoyl-sn-glycerol 3-phosphate -> CDP-1,2-didodecanoylglycerol + Diphosphate  (cytosol)

8. Phosphatidylglycerol synthase (n-C12:0), EC 2.7.8.5
   CDP-1,2-didodecanoylglycerol + Glycerol 3-phosphate -> CMP + H+ + Phosphatidylglycerophosphate (didodecanoyl, n-C12:0)  (cytosol)

9. Phosphatidylglycerol phosphate phosphatase (n-C14:0), EC 3.1.3.27
   H2O + Phosphatidylglycerophosphate (didodecanoyl, n-C12:0) -> Phosphatidylglycerol (didodecanoyl, n-C12:0) + Phosphate  (cytosol)
   Genes: ST2767723600

10. Phosphatidate phosphatase (n-C12:0)
   H2O + 1,2-didodecanoyl-sn-glycerol 3-phosphate -> 1,2-Diacyl-sn-glycerol (didodecanoyl, n-C12:0) + Phosphate  (cytosol)
   Genes: ST2767723600

11. Diacylglycerol kinase (n-C12:0)
   1,2-Diacyl-sn-glycerol (didodecanoyl, n-C12:0) + ATP -> ADP + H+ + 1,2-didodecanoyl-sn-glycerol 3-phosphate  (cytosol)
   Genes: ST2767724989

12. Glycerol-3-phosphate acyltransferase (C14:0), EC 2.3.1.15
   Glycerol 3-phosphate + Myristoyl-ACP (n-C14:0ACP) -> 1-tetradecanoyl-sn-glycerol 3-phosphate + Acyl carrier protein  (cytosol)

13. 1-tetradecanoyl-sn-glycerol 3-phosphate O-acyltransferase (n-C14:0), EC 2.3.1.51
   1-tetradecanoyl-sn-glycerol 3-phosphate + Myristoyl-ACP (n-C14:0ACP) -> Acyl carrier protein + 1,2-ditetradecanoyl-sn-glycerol 3-phosphate  (cytosol)
   Genes: ST2767723988

14. CDP-diacylglycerol synthetase (n-C14:0), EC 2.7.7.41
   CTP + H+ + 1,2-ditetradecanoyl-sn-glycerol 3-phosphate -> CDP-1,2-ditetradecanoylglycerol + Diphosphate  (cytosol)

15. Phosphatidylserine syntase (n-C14:0)
   CDP-1,2-ditetradecanoylglycerol + L-Serine -> CMP + H+ + Phosphatidylserine (ditetradecanoyl, n-C14:0)  (cytosol)

16. Phosphatidylserine decarboxylase (n-C14:0)
   H+ + Phosphatidylserine (ditetradecanoyl, n-C14:0) -> CO2 + Phosphatidylethanolamine (ditetradecanoyl, n-C14:0)  (cytosol)

17. Phosphatidate phosphatase (n-C14:0)
   H2O + 1,2-ditetradecanoyl-sn-glycerol 3-phosphate -> 1,2-Diacyl-sn-glycerol (ditetradecanoyl, n-C14:0) + Phosphate  (cytosol)
   Genes: ST2767723600

18. Diacylglycerol kinase (n-C14:0)
   1,2-Diacyl-sn-glycerol (ditetradecanoyl, n-C14:0) + ATP -> ADP + H+ + 1,2-ditetradecanoyl-sn-glycerol 3-phosphate  (cytosol)
   Genes: ST2767724989

19. Glycerol-3-phosphate acyltransferase (C14:1), EC 2.3.1.15
   Glycerol 3-phosphate + Cis-tetradec-7-enoyl-[acyl-carrier protein] (n-C14:1) -> 1-tetradec-7-enoyl-sn-glycerol 3-phosphate + Acyl carrier protein  (cytosol)

20. 1-tetradec-7-enoyl-sn-glycerol 3-phosphate O-acyltransferase (n-C14:1), EC 2.3.1.51
   1-tetradec-7-enoyl-sn-glycerol 3-phosphate + Cis-tetradec-7-enoyl-[acyl-carrier protein] (n-C14:1) -> Acyl carrier protein + 1,2-ditetradec-7-enoyl-sn-glycerol 3-phosphate  (cytosol)
   Genes: ST2767723988

21. CDP-diacylglycerol synthetase (n-C14:1), EC 2.7.7.41
   CTP + H+ + 1,2-ditetradec-7-enoyl-sn-glycerol 3-phosphate -> CDP-1,2-ditetradec-7-enoylglycerol + Diphosphate  (cytosol)

22. Phosphatidylglycerol synthase (n-C14:1)
   CDP-1,2-ditetradec-7-enoylglycerol + Glycerol 3-phosphate -> CMP + H+ + Phosphatidylglycerophosphate (ditetradec-7-enoyl, n-C14:1)  (cytosol)

23. Phosphatidylglycerol phosphate phosphatase (n-C14:1)
   H2O + Phosphatidylglycerophosphate (ditetradec-7-enoyl, n-C14:1) -> Phosphatidylglycerol (ditetradec-7-enoyl, n-C14:1) + Phosphate  (cytosol)
   Genes: ST2767723600

24. Phosphatidate phosphatase (n-C14:1)
   H2O + 1,2-ditetradec-7-enoyl-sn-glycerol 3-phosphate -> 1,2-Diacyl-sn-glycerol (ditetradec-7-enoyl, n-C14:1) + Phosphate  (cytosol)
   Genes: ST2767723600

25. Diacylglycerol kinase (n-C14:1)
   1,2-Diacyl-sn-glycerol (ditetradec-7-enoyl, n-C14:1) + ATP -> ADP + H+ + 1,2-ditetradec-7-enoyl-sn-glycerol 3-phosphate  (cytosol)
   Genes: ST2767724989

26. Glycerol-3-phosphate acyltransferase (C16:0), EC 2.3.1.15
   Glycerol 3-phosphate + Palmitoyl-ACP (n-C16:0ACP) -> 1-hexadecanoyl-sn-glycerol 3-phosphate + Acyl carrier protein  (cytosol)

27. 1-hexadecanoyl-sn-glycerol 3-phosphate O-acyltransferase (n-C16:0), EC 2.3.1.51
   1-hexadecanoyl-sn-glycerol 3-phosphate + Palmitoyl-ACP (n-C16:0ACP) -> Acyl carrier protein + 1,2-dihexadecanoyl-sn-glycerol 3-phosphate  (cytosol)
   Genes: G_ST2767723988 or ST2767730051

28. CDP-diacylglycerol synthetase (n-C16:0), EC 2.7.7.41
   CTP + H+ + 1,2-dihexadecanoyl-sn-glycerol 3-phosphate -> CDP-1,2-dihexadecanoylglycerol + Diphosphate  (cytosol)
   Genes: ST2767725395

29. CDPPT160
   CDP-1,2-dihexadecanoylglycerol + Myo-Inositol -> CMP + H+ + Phosphatidyl 1D myo inositol  (cytosol)
   Genes: ST2767729702

30. Phosphatidylglycerol synthase (n-C16:0), EC 2.7.8.5
   CDP-1,2-dihexadecanoylglycerol + Glycerol 3-phosphate -> CMP + H+ + Phosphatidylglycerophosphate (dihexadecanoyl, n-C16:0)  (cytosol)
   Genes: G_ST2767725260 or ST2767729856

31. Phosphatidylglycerol phosphate phosphatase (n-C16:0), EC 3.1.3.27
   H2O + Phosphatidylglycerophosphate (dihexadecanoyl, n-C16:0) -> Phosphatidylglycerol (dihexadecanoyl, n-C16:0) + Phosphate  (cytosol)
   Genes: ST2767723600

32. Phosphatidylserine syntase (n-C16:0), EC 2.7.8.8
   CDP-1,2-dihexadecanoylglycerol + L-Serine -> CMP + H+ + Phosphatidylserine (dihexadecanoyl, n-C16:0)  (cytosol)

33. Phosphatidylserine decarboxylase (n-C16:0), EC 4.1.1.65
   H+ + Phosphatidylserine (dihexadecanoyl, n-C16:0) -> CO2 + Phosphatidylethanolamine (dihexadecanoyl, n-C16:0)  (cytosol)

34. Phosphatidate phosphatase (n-C16:0), EC 3.1.3.4
   H2O + 1,2-dihexadecanoyl-sn-glycerol 3-phosphate -> 1,2-Diacyl-sn-glycerol (dihexadecanoyl, n-C16:0) + Phosphate  (cytosol)
   Genes: G_ST2767723227 or ST2767723600

35. Diacylglycerol kinase (n-C16:0), EC 2.7.1.107
   1,2-Diacyl-sn-glycerol (dihexadecanoyl, n-C16:0) + ATP -> ADP + H+ + 1,2-dihexadecanoyl-sn-glycerol 3-phosphate  (cytosol)
   Genes: ST2767724989

36. Glycerol-3-phosphate acyltransferase (C16:1), EC 2.3.1.15
   Glycerol 3-phosphate + Cis-hexadec-9-enoyl-[acyl-carrier protein] (n-C16:1) -> 1-hexadec-9-enoyl-sn-glycerol 3-phosphate + Acyl carrier protein  (cytosol)

37. 1-hexadec-7-enoyl-sn-glycerol 3-phosphate O-acyltransferase (n-C16:1), EC 2.3.1.51
   1-hexadec-9-enoyl-sn-glycerol 3-phosphate + Cis-hexadec-9-enoyl-[acyl-carrier protein] (n-C16:1) -> Acyl carrier protein + 1,2-dihexadec-9-enoyl-sn-glycerol 3-phosphate  (cytosol)
   Genes: ST2767723988

38. CDP-diacylglycerol synthetase (n-C16:1), EC 2.7.7.41
   CTP + H+ + 1,2-dihexadec-9-enoyl-sn-glycerol 3-phosphate -> CDP-1,2-dihexadec-9-enoylglycerol + Diphosphate  (cytosol)

39. Phosphatidylglycerol synthase (n-C16:1), EC 2.7.8.5
   CDP-1,2-dihexadec-9-enoylglycerol + Glycerol 3-phosphate -> CMP + H+ + Phosphatidylglycerophosphate (dihexadec-9-enoyl, n-C16:1)  (cytosol)

40. Phosphatidylglycerol phosphate phosphatase (n-C16:1), EC 3.1.3.27
   H2O + Phosphatidylglycerophosphate (dihexadec-9-enoyl, n-C16:1) -> Phosphatidylglycerol (dihexadec-9-enoyl, n-C16:1) + Phosphate  (cytosol)
   Genes: ST2767723600

41. Phosphatidate phosphatase (n-C16:1)
   H2O + 1,2-dihexadec-9-enoyl-sn-glycerol 3-phosphate -> 1,2-Diacyl-sn-glycerol (dihexadec-9-enoyl, n-C16:1) + Phosphate  (cytosol)
   Genes: ST2767723600

42. Diacylglycerol kinase (n-C16:1)
   1,2-Diacyl-sn-glycerol (dihexadec-9-enoyl, n-C16:1) + ATP -> ADP + H+ + 1,2-dihexadec-9-enoyl-sn-glycerol 3-phosphate  (cytosol)
   Genes: ST2767724989

43. Glycerol-3-phosphate acyltransferase (C18:0), EC 2.3.1.15
   Glycerol 3-phosphate + Octadecanoyl-ACP (n-C18:0ACP) -> 1-octadecanoyl-sn-glycerol 3-phosphate + Acyl carrier protein  (cytosol)

44. 1-octadecanoyl-sn-glycerol 3-phosphate O-acyltransferase (n-C18:0), EC 2.3.1.51
   1-octadecanoyl-sn-glycerol 3-phosphate + Octadecanoyl-ACP (n-C18:0ACP) -> Acyl carrier protein + 1,2-dioctadecanoyl-sn-glycerol 3-phosphate  (cytosol)
   Genes: ST2767723988

45. CDP-diacylglycerol synthetase (n-C18:0), EC 2.7.7.41
   CTP + H+ + 1,2-dioctadecanoyl-sn-glycerol 3-phosphate -> CDP-1,2-dioctadecanoylglycerol + Diphosphate  (cytosol)

46. Phosphatidylserine syntase (n-C18:0), EC 2.7.8.8
   CDP-1,2-dioctadecanoylglycerol + L-Serine -> CMP + H+ + Phosphatidylserine (dioctadecanoyl, n-C18:0)  (cytosol)

47. Phosphatidylserine decarboxylase (n-C18:0), EC 4.1.1.65
   H+ + Phosphatidylserine (dioctadecanoyl, n-C18:0) -> CO2 + Phosphatidylethanolamine (dioctadecanoyl, n-C18:0)  (cytosol)

48. Phosphatidate phosphatase (n-C18:0)
   H2O + 1,2-dioctadecanoyl-sn-glycerol 3-phosphate -> 1,2-Diacyl-sn-glycerol (dioctadecanoyl, n-C18:0) + Phosphate  (cytosol)
   Genes: ST2767723600

49. Diacylglycerol kinase (n-C18:0)
   1,2-Diacyl-sn-glycerol (dioctadecanoyl, n-C18:0) + ATP -> ADP + H+ + 1,2-dioctadecanoyl-sn-glycerol 3-phosphate  (cytosol)
   Genes: ST2767724989

50. Glycerol-3-phosphate acyltransferase (C18:1), EC 2.3.1.15
   Glycerol 3-phosphate + Cis-octadec-11-enoyl-[acyl-carrier protein] (n-C18:1) -> 1-octadec-11-enoyl-sn-glycerol 3-phosphate + Acyl carrier protein  (cytosol)

51. 1-octadec-7-enoyl-sn-glycerol 3-phosphate O-acyltransferase (n-C18:1), EC 2.3.1.51
   1-octadec-11-enoyl-sn-glycerol 3-phosphate + Cis-octadec-11-enoyl-[acyl-carrier protein] (n-C18:1) -> Acyl carrier protein + 1,2-dioctadec-11-enoyl-sn-glycerol 3-phosphate  (cytosol)
   Genes: ST2767723988

52. CDP-diacylglycerol synthetase (n-C18:1), EC 2.7.7.41
   CTP + H+ + 1,2-dioctadec-11-enoyl-sn-glycerol 3-phosphate -> CDP-1,2-dioctadec-11-enoylglycerol + Diphosphate  (cytosol)

53. Phosphatidylglycerol synthase (n-C18:1), EC 2.7.8.5
   CDP-1,2-dioctadec-11-enoylglycerol + Glycerol 3-phosphate -> CMP + H+ + Phosphatidylglycerophosphate (dioctadec-11-enoyl, n-C18:1)  (cytosol)

54. Phosphatidylglycerol phosphate phosphatase (n-C18:1), EC 3.1.3.27
   H2O + Phosphatidylglycerophosphate (dioctadec-11-enoyl, n-C18:1) -> Phosphatidylglycerol (dioctadec-11-enoyl, n-C18:1) + Phosphate  (cytosol)
   Genes: ST2767723600

55. Phosphatidate phosphatase (n-C18:1)
   H2O + 1,2-dioctadec-11-enoyl-sn-glycerol 3-phosphate -> 1,2-Diacyl-sn-glycerol (dioctadec-11-enoyl, n-C18:1) + Phosphate  (cytosol)
   Genes: ST2767723600

56. Diacylglycerol kinase (n-C18:1)
   1,2-Diacyl-sn-glycerol (dioctadec-11-enoyl, n-C18:1) + ATP -> ADP + H+ + 1,2-dioctadec-11-enoyl-sn-glycerol 3-phosphate  (cytosol)
   Genes: ST2767724989

57. Glycerol-3-phosphate dehydrogenase (NAD), EC 1.1.1.94
   Glycerol 3-phosphate + Nicotinamide adenine dinucleotide <-> Dihydroxyacetone phosphate + H+ + Nicotinamide adenine dinucleotide - reduced  (cytosol)
   Genes: G_ST2767724095 or ST2767725462 or ST2767726359 or ST2767731087

58. Glycerophosphodiester phosphodiesterase (Glycerophosphocholine), EC 3.1.4.46
   Sn-Glycero-3-phosphocholine + H2O -> Choline + Glycerol 3-phosphate + H+  (periplasm)

59. Glycerophosphodiester phosphodiesterase (Glycerophosphoserine), EC 3.1.4.46
   Glycerophosphoserine + H2O -> Glycerol 3-phosphate + H+ + L-Serine  (cytosol)
   Genes: G_ST2767729172 or ST2767730287

60. Glycerophosphodiester phosphodiesterase (Glycerophosphoinositol), EC 3.1.4.44
   Sn-Glycero-3-phospho-1-inositol + H2O -> Glycerol 3-phosphate + H+ + Myo-Inositol  (cytosol)
   Genes: G_ST2767729172 or ST2767730287

61. Lysophospholipase L2 (2-acylglycerophosphoethanolamine, n-C16:0), EC 3.1.1.5
   2-Acyl-sn-glycero-3-phosphoethanolamine (n-C16:0) + H2O -> Sn-Glycero-3-phosphoethanolamine + H+ + Hexadecanoate (n-C16:0)  (cytosol)
   Genes: ST2767724179

62. Glycerophosphodiester phosphodiesterase (Glycerophosphoethanolamine), EC 3.1.4.46
   Sn-Glycero-3-phosphoethanolamine + H2O -> Ethanolamine + Glycerol 3-phosphate + H+  (cytosol)
   Genes: G_ST2767725341 or ST2767727254 or ST2767729172 or ST2767729658 or ST2767729815 or ST2767730287

63. Lysophospholipase L2 (2-acylglycerophosphoethanolamine, n-C18:0), EC 3.1.1.5
   2-Acyl-sn-glycero-3-phosphoethanolamine (n-C18:0) + H2O -> Sn-Glycero-3-phosphoethanolamine + H+ + Octadecanoate (n-C18:0)  (cytosol)
   Genes: ST2767724179

64. Lysophospholipase L2 (2-acylglycerophosphoglycerol, n-C14:1)
   2-Acyl-sn-glycero-3-phosphoglycerol (n-C14:1) + H2O -> Glycerophosphoglycerol + H+ + Tetradecenoate (n-C14:1)  (cytosol)

65. Glycerophosphodiester phosphodiesterase (Glycerophosphoglycerol), EC 3.1.4.46
   Glycerophosphoglycerol + H2O -> Glycerol + Glycerol 3-phosphate + H+  (cytosol)
   Genes: G_ST2767725341 or ST2767729172 or ST2767730287

66. 2-acyl-glycerophospho-ethanolamine acyltransferase (n-C14:1)
   2-Acyl-sn-glycero-3-phosphoethanolamine (n-C14:1) + ATP + Tetradecenoate (n-C14:1) -> AMP + Phosphatidylethanolamine (ditetradec-7-enoyl, n-C14:1) + Diphosphate  (cytosol)

67. Lysophospholipase L2 (2-acylglycerophosphoglycerol, n-C16:1)
   2-Acyl-sn-glycero-3-phosphoglycerol (n-C16:1) + H2O -> Glycerophosphoglycerol + H+ + Hexadecenoate (n-C16:1)  (cytosol)

68. 2-acyl-glycerophospho-ethanolamine acyltransferase (n-C16:1)
   2-Acyl-sn-glycero-3-phosphoethanolamine (n-C16:1) + ATP + Hexadecenoate (n-C16:1) -> AMP + Phosphatidylethanolamine (dihexadec-9enoyl, n-C16:1) + Diphosphate  (cytosol)

69. Phosphatidate phosphatase (periplasmic, n-C12:0)
   H2O + 1,2-didodecanoyl-sn-glycerol 3-phosphate -> 1,2-Diacyl-sn-glycerol (didodecanoyl, n-C12:0) + Phosphate  (periplasm)
   Genes: ST2767723600

70. Phosphatidate phosphatase (periplasmic, n-C14:0)
   H2O + 1,2-ditetradecanoyl-sn-glycerol 3-phosphate -> 1,2-Diacyl-sn-glycerol (ditetradecanoyl, n-C14:0) + Phosphate  (periplasm)
   Genes: ST2767723600

71. Phosphatidate phosphatase (periplasmic, n-C16:0), EC 3.1.3.4
   H2O + 1,2-dihexadecanoyl-sn-glycerol 3-phosphate -> 1,2-Diacyl-sn-glycerol (dihexadecanoyl, n-C16:0) + Phosphate  (periplasm)
   Genes: ST2767723600

72. Phosphatidate phosphatase (periplasmic, n-C16:1)
   H2O + 1,2-dihexadec-9-enoyl-sn-glycerol 3-phosphate -> 1,2-Diacyl-sn-glycerol (dihexadec-9-enoyl, n-C16:1) + Phosphate  (periplasm)
   Genes: ST2767723600

73. Phosphatidate phosphatase (periplasmic, n-C18:0)
   H2O + 1,2-dioctadecanoyl-sn-glycerol 3-phosphate -> 1,2-Diacyl-sn-glycerol (dioctadecanoyl, n-C18:0) + Phosphate  (periplasm)
   Genes: ST2767723600

74. Phosphatidate phosphatase (periplasmic, n-C18:1)
   H2O + 1,2-dioctadec-11-enoyl-sn-glycerol 3-phosphate -> 1,2-Diacyl-sn-glycerol (dioctadec-11-enoyl, n-C18:1) + Phosphate  (periplasm)
   Genes: ST2767723600

75. Phosphatidylglycerol phosphate phosphatase (periplasm, n-C14:0), EC 3.1.3.27
   H2O + Phosphatidylglycerophosphate (didodecanoyl, n-C12:0) -> Phosphatidylglycerol (didodecanoyl, n-C12:0) + Phosphate  (periplasm)
   Genes: ST2767723600

76. Phospholipase A2 (phosphatidylglycerol, n-C12:0) (periplasm)
   H2O + Phosphatidylglycerol (didodecanoyl, n-C12:0) -> 1-Acyl-sn-glycero-3-phosphoglycerol (n-C12:0) + Dodecanoate (n-C12:0) + H+  (periplasm)

77. Lysophospholipase L1 (2-acylglycerophosphoglycerol, n-C12:0) (periplasm)
   1-Acyl-sn-glycero-3-phosphoglycerol (n-C12:0) + H2O -> Dodecanoate (n-C12:0) + Glycerophosphoglycerol + H+  (periplasm)

78. Phosphatidylglycerol phosphate phosphatase (periplasm, n-C14:1)
   H2O + Phosphatidylglycerophosphate (ditetradec-7-enoyl, n-C14:1) -> Phosphatidylglycerol (ditetradec-7-enoyl, n-C14:1) + Phosphate  (periplasm)
   Genes: ST2767723600

79. Cardiolipin synthase (periplasmic, n-C14:1)
   2 Phosphatidylglycerol (ditetradec-7-enoyl, n-C14:1) <-> Cardiolipin (tetratetradec-7-enoyl, n-C14:1) + Glycerol  (periplasm)

80. Cardiolipin hydrolase (periplasm, n-C14:1)
   Cardiolipin (tetratetradec-7-enoyl, n-C14:1) + H2O -> H+ + 1,2-ditetradec-7-enoyl-sn-glycerol 3-phosphate + Phosphatidylglycerol (ditetradec-7-enoyl, n-C14:1)  (periplasm)

81. Phosphatidate phosphatase (periplasmic, n-C14:1)
   H2O + 1,2-ditetradec-7-enoyl-sn-glycerol 3-phosphate -> 1,2-Diacyl-sn-glycerol (ditetradec-7-enoyl, n-C14:1) + Phosphate  (periplasm)
   Genes: ST2767723600

82. Phospholipase A1 (phosphatidylglycerol, n-C14:1) (periplasm)
   H2O + Phosphatidylglycerol (ditetradec-7-enoyl, n-C14:1) -> 2-Acyl-sn-glycero-3-phosphoglycerol (n-C14:1) + H+ + Tetradecenoate (n-C14:1)  (periplasm)

83. Phosphatidylglycerol phosphate phosphatase (periplasm, n-C16:0), EC 3.1.3.27
   H2O + Phosphatidylglycerophosphate (dihexadecanoyl, n-C16:0) -> Phosphatidylglycerol (dihexadecanoyl, n-C16:0) + Phosphate  (periplasm)
   Genes: ST2767723600

84. Phospholipase A2 (phosphatidylglycerol, n-C16:0) (periplasm)
   H2O + Phosphatidylglycerol (dihexadecanoyl, n-C16:0) -> 1-Acyl-sn-glycero-3-phosphoglycerol (n-C16:0) + H+ + Hexadecanoate (n-C16:0)  (periplasm)

85. Lysophospholipase L1 (2-acylglycerophosphoglycerol, n-C16:0) (periplasm)
   1-Acyl-sn-glycero-3-phosphoglycerol (n-C16:0) + H2O -> Glycerophosphoglycerol + H+ + Hexadecanoate (n-C16:0)  (periplasm)

86. Phosphatidylglycerol phosphate phosphatase (periplasm, n-C18:1), EC 3.1.3.27
   H2O + Phosphatidylglycerophosphate (dioctadec-11-enoyl, n-C18:1) -> Phosphatidylglycerol (dioctadec-11-enoyl, n-C18:1) + Phosphate  (periplasm)
   Genes: ST2767723600

87. Phospholipase A2 (phosphatidylglycerol, n-C18:1) (periplasm)
   H2O + Phosphatidylglycerol (dioctadec-11-enoyl, n-C18:1) -> 1-Acyl-sn-glycero-3-phosphoglycerol (n-C18:1) + H+ + Octadecenoate (n-C18:1)  (periplasm)

88. Lysophospholipase L1 (2-acylglycerophosphoglycerol, n-C18:1) (periplasm)
   1-Acyl-sn-glycero-3-phosphoglycerol (n-C18:1) + H2O -> Glycerophosphoglycerol + H+ + Octadecenoate (n-C18:1)  (periplasm)

89. Phospholipase A1 (phosphatidylethanolamine, n-C12:0) (periplasm)
   H2O + Phosphatidylethanolamine (didodecanoyl, n-C12:0) -> 2-Acyl-sn-glycero-3-phosphoethanolamine (n-C12:0) + Dodecanoate (n-C12:0) + H+  (periplasm)

90. Phospholipase A1 (phosphatidylethanolamine, n-C14:1) (periplasm)
   H2O + Phosphatidylethanolamine (ditetradec-7-enoyl, n-C14:1) -> 2-Acyl-sn-glycero-3-phosphoethanolamine (n-C14:1) + H+ + Tetradecenoate (n-C14:1)  (periplasm)

91. Phospholipase A1 (phosphatidylethanolamine, n-C16:0) (periplasm), EC 3.1.1.32
   H2O + Phosphatidylethanolamine (dihexadecanoyl, n-C16:0) -> 2-Acyl-sn-glycero-3-phosphoethanolamine (n-C16:0) + H+ + Hexadecanoate (n-C16:0)  (periplasm)

92. Phospholipase A1 (phosphatidylethanolamine, n-C16:1) (periplasm)
   H2O + Phosphatidylethanolamine (dihexadec-9enoyl, n-C16:1) -> 2-Acyl-sn-glycero-3-phosphoethanolamine (n-C16:1) + H+ + Hexadecenoate (n-C16:1)  (periplasm)

93. Phospholipase A1 (phosphatidylethanolamine, n-C18:0) (periplasm), EC 3.1.1.32
   H2O + Phosphatidylethanolamine (dioctadecanoyl, n-C18:0) -> 2-Acyl-sn-glycero-3-phosphoethanolamine (n-C18:0) + H+ + Octadecanoate (n-C18:0)  (periplasm)

94. Phospholipase A1 (phosphatidylglycerol, n-C16:1) (periplasm)
   H2O + Phosphatidylglycerol (dihexadec-9-enoyl, n-C16:1) -> 2-Acyl-sn-glycero-3-phosphoglycerol (n-C16:1) + H+ + Hexadecenoate (n-C16:1)  (periplasm)

95. Phospholipase A2 (phosphatidylethanolamine, n-C14:0) (periplasm)
   H2O + Phosphatidylethanolamine (ditetradecanoyl, n-C14:0) -> 1-Acyl-sn-glycero-3-phosphoethanolamine (n-C14:0) + H+ + Tetradecanoate (n-C14:0)  (periplasm)

96. Lysophospholipase L1 (2-acylglycerophosphoethanolamine, n-C14:0) (periplasm)
   1-Acyl-sn-glycero-3-phosphoethanolamine (n-C14:0) + H2O -> Sn-Glycero-3-phosphoethanolamine + H+ + Tetradecanoate (n-C14:0)  (periplasm)

Genes: ST2767723988, G_ST2767723988, ST2767730051, G_ST2767723561, ST2767725438, ST2767729702, ST2767724989, ST2767725395, G_ST2767724095, ST2767725462, ST2767726359, ST2767731087, G_ST2767725341, ST2767729172, ST2767730287, ST2767727254, ST2767729658, ST2767729815, G_ST2767729172, ST2767724179, ST2767723600, G_ST2767723227, G_ST2767725260, ST2767729856

Subsystem: Glycerophospholipid metabolism